One subsystem of ecModel (SysBioChalmers/EnzymeConstrained_humanModels), a genome-scale metabolic model of Homo sapiens: 5660 reactions and 572 genes (part 6 of 26).

reaction | equation | compartment | EC | gene rule | PMID
(reversible) | HCO3- [extracellular] + S-glutathionyl-ethacrynic acid [extracellular] + taurolithocholate [cytosol] => HCO3- [cytosol] + S-glutathionyl-ethacrynic acid [cytosol] + taurolithocholate [extracellular] | several | - | SLCO1A2 or SLCO1B3 | -
HMR_6070 | HCO3- [cytosol] + lithocholate [extracellular] + S-glutathionyl-ethacrynic acid [cytosol] => HCO3- [extracellular] + lithocholate [cytosol] + S-glutathionyl-ethacrynic acid [extracellular] | several | - | SLCO1A2 or SLCO1B3 | -
(reversible) | glycolithocholate [cytosol] + HCO3- [extracellular] + S-glutathionyl-ethacrynic acid [extracellular] => glycolithocholate [extracellular] + HCO3- [cytosol] + S-glutathionyl-ethacrynic acid [cytosol] | several | - | SLCO1A2 or SLCO1B3 | -
HMR_6075 | glycolithocholate [extracellular] + HCO3- [cytosol] + S-glutathionyl-2-4-dinitrobenzene [cytosol] => glycolithocholate [cytosol] + HCO3- [extracellular] + S-glutathionyl-2-4-dinitrobenzene [extracellular] | several | - | SLCO1A2 or SLCO1B3 | -
(reversible) | HCO3- [extracellular] + S-glutathionyl-2-4-dinitrobenzene [extracellular] + ursodeoxycholate [cytosol] => HCO3- [cytosol] + S-glutathionyl-2-4-dinitrobenzene [cytosol] + ursodeoxycholate [extracellular] | several | - | SLCO1A2 or SLCO1B3 | -
HMR_6072 | HCO3- [cytosol] + S-glutathionyl-2-4-dinitrobenzene [cytosol] + taurolithocholate [extracellular] => HCO3- [extracellular] + S-glutathionyl-2-4-dinitrobenzene [extracellular] + taurolithocholate [cytosol] | several | - | SLCO1A2 or SLCO1B3 | -
(reversible) | HCO3- [extracellular] + S-glutathionyl-ethacrynic acid [extracellular] + ursodeoxycholate [cytosol] => HCO3- [cytosol] + S-glutathionyl-ethacrynic acid [cytosol] + ursodeoxycholate [extracellular] | several | - | SLCO1A2 or SLCO1B3 | -
HMR_6073 | HCO3- [cytosol] + S-glutathionyl-ethacrynic acid [cytosol] + taurolithocholate [extracellular] => HCO3- [extracellular] + S-glutathionyl-ethacrynic acid [extracellular] + taurolithocholate [cytosol] | several | - | SLCO1A2 or SLCO1B3 | -
(reversible) | HCO3- [extracellular] + S-glutathionyl-2-4-dinitrobenzene [extracellular] + tauroursodeoxycholate [cytosol] => HCO3- [cytosol] + S-glutathionyl-2-4-dinitrobenzene [cytosol] + tauroursodeoxycholate [extracellular] | several | - | SLCO1A2 or SLCO1B3 | -
HMR_6076 | glycolithocholate [extracellular] + HCO3- [cytosol] + S-glutathionyl-ethacrynic acid [cytosol] => glycolithocholate [cytosol] + HCO3- [extracellular] + S-glutathionyl-ethacrynic acid [extracellular] | several | - | SLCO1A2 or SLCO1B3 | -
(reversible) | HCO3- [extracellular] + S-glutathionyl-ethacrynic acid [extracellular] + tauroursodeoxycholate [cytosol] => HCO3- [cytosol] + S-glutathionyl-ethacrynic acid [cytosol] + tauroursodeoxycholate [extracellular] | several | - | SLCO1A2 or SLCO1B3 | -
HMR_6078 | HCO3- [cytosol] + S-glutathionyl-2-4-dinitrobenzene [cytosol] + ursodeoxycholate [extracellular] => HCO3- [extracellular] + S-glutathionyl-2-4-dinitrobenzene [extracellular] + ursodeoxycholate [cytosol] | several | - | SLCO1A2 or SLCO1B3 | -
(reversible) | HCO3- [extracellular] + S-glutathionyl-2-4-dinitrobenzene [extracellular] + sulfoglycolithocholate [cytosol] => HCO3- [cytosol] + S-glutathionyl-2-4-dinitrobenzene [cytosol] + sulfoglycolithocholate [extracellular] | several | - | SLCO1A2 or SLCO1B3 | -
HMR_6079 | HCO3- [cytosol] + S-glutathionyl-ethacrynic acid [cytosol] + ursodeoxycholate [extracellular] => HCO3- [extracellular] + S-glutathionyl-ethacrynic acid [extracellular] + ursodeoxycholate [cytosol] | several | - | SLCO1A2 or SLCO1B3 | -
(reversible) | HCO3- [extracellular] + S-glutathionyl-ethacrynic acid [extracellular] + sulfoglycolithocholate [cytosol] => HCO3- [cytosol] + S-glutathionyl-ethacrynic acid [cytosol] + sulfoglycolithocholate [extracellular] | several | - | SLCO1A2 or SLCO1B3 | -
HMR_6081 | HCO3- [cytosol] + S-glutathionyl-2-4-dinitrobenzene [cytosol] + tauroursodeoxycholate [extracellular] => HCO3- [extracellular] + S-glutathionyl-2-4-dinitrobenzene [extracellular] + tauroursodeoxycholate [cytosol] | several | - | SLCO1A2 or SLCO1B3 | -
(reversible) | HCO3- [extracellular] + S-glutathionyl-2-4-dinitrobenzene [extracellular] + sulfotaurolithocholate [cytosol] => HCO3- [cytosol] + S-glutathionyl-2-4-dinitrobenzene [cytosol] + sulfotaurolithocholate [extracellular] | several | - | SLCO1A2 or SLCO1B3 | -
HMR_6082 | HCO3- [cytosol] + S-glutathionyl-ethacrynic acid [cytosol] + tauroursodeoxycholate [extracellular] => HCO3- [extracellular] + S-glutathionyl-ethacrynic acid [extracellular] + tauroursodeoxycholate [cytosol] | several | - | SLCO1A2 or SLCO1B3 | -
(reversible) | HCO3- [extracellular] + S-glutathionyl-ethacrynic acid [extracellular] + sulfotaurolithocholate [cytosol] => HCO3- [cytosol] + S-glutathionyl-ethacrynic acid [cytosol] + sulfotaurolithocholate [extracellular] | several | - | SLCO1A2 or SLCO1B3 | -
HMR_6085 | glycoursodeoxycholate [extracellular] + HCO3- [cytosol] + S-glutathionyl-ethacrynic acid [cytosol] => glycoursodeoxycholate [cytosol] + HCO3- [extracellular] + S-glutathionyl-ethacrynic acid [extracellular] | several | - | SLCO1A2 or SLCO1B3 | -
(reversible) | HCO3- [extracellular] + S-glutathionyl-2-4-dinitrobenzene [extracellular] + sulfochenodeoxycholate [cytosol] => HCO3- [cytosol] + S-glutathionyl-2-4-dinitrobenzene [cytosol] + sulfochenodeoxycholate [extracellular] | several | - | SLCO1A2 or SLCO1B3 | -
HMR_6087 | HCO3- [cytosol] + S-glutathionyl-2-4-dinitrobenzene [cytosol] + sulfoglycolithocholate [extracellular] => HCO3- [extracellular] + S-glutathionyl-2-4-dinitrobenzene [extracellular] + sulfoglycolithocholate [cytosol] | several | - | SLCO1A2 or SLCO1B3 | -
(reversible) | HCO3- [extracellular] + S-glutathionyl-ethacrynic acid [extracellular] + sulfochenodeoxycholate [cytosol] => HCO3- [cytosol] + S-glutathionyl-ethacrynic acid [cytosol] + sulfochenodeoxycholate [extracellular] | several | - | SLCO1A2 or SLCO1B3 | -
HMR_6088 | HCO3- [cytosol] + S-glutathionyl-ethacrynic acid [cytosol] + sulfoglycolithocholate [extracellular] => HCO3- [extracellular] + S-glutathionyl-ethacrynic acid [extracellular] + sulfoglycolithocholate [cytosol] | several | - | SLCO1A2 or SLCO1B3 | -
(reversible) | glutathionyl-leukotriene C4 [extracellular] + HCO3- [extracellular] + thyroxine [cytosol] => glutathionyl-leukotriene C4 [cytosol] + HCO3- [cytosol] + thyroxine [extracellular] | several | - | SLCO1A2 or SLCO1B3 | -
HMR_6092 | glutathionyl-leukotriene C4 [cytosol] + HCO3- [cytosol] + sulfochenodeoxycholate [extracellular] => glutathionyl-leukotriene C4 [extracellular] + HCO3- [extracellular] + sulfochenodeoxycholate [cytosol] | several | - | SLCO1A2 or SLCO1B3 | -
(reversible) | glutathionyl-leukotriene C4 [extracellular] + HCO3- [extracellular] + triiodothyronine [cytosol] => glutathionyl-leukotriene C4 [cytosol] + HCO3- [cytosol] + triiodothyronine [extracellular] | several | - | SLCO1A2 or SLCO1B3 | -
HMR_6111 | glutathionyl-leukotriene C4 [cytosol] + HCO3- [cytosol] + thyroxine [extracellular] => glutathionyl-leukotriene C4 [extracellular] + HCO3- [extracellular] + thyroxine [cytosol] | several | - | SLCO1A2 or SLCO1B3 | -
(reversible) | glutathionyl-leukotriene C4 [extracellular] + HCO3- [extracellular] + reverse triiodthyronine [cytosol] => glutathionyl-leukotriene C4 [cytosol] + HCO3- [cytosol] + reverse triiodthyronine [extracellular] | several | - | SLCO1A2 or SLCO1B3 | -
HMR_6114 | glutathionyl-leukotriene C4 [cytosol] + HCO3- [cytosol] + triiodothyronine [extracellular] => glutathionyl-leukotriene C4 [extracellular] + HCO3- [extracellular] + triiodothyronine [cytosol] | several | - | SLCO1A2 or SLCO1B3 | -
(reversible) | glutathionyl-leukotriene C4 [extracellular] + HCO3- [extracellular] + prostaglandin E2 [cytosol] => glutathionyl-leukotriene C4 [cytosol] + HCO3- [cytosol] + prostaglandin E2 [extracellular] | several | - | SLCO1A2 or SLCO1B3 | -
HMR_6117 | glutathionyl-leukotriene C4 [cytosol] + HCO3- [cytosol] + reverse triiodthyronine [extracellular] => glutathionyl-leukotriene C4 [extracellular] + HCO3- [extracellular] + reverse triiodthyronine [cytosol] | several | - | SLCO1A2 or SLCO1B3 | -
(reversible) | arachidonate [cytosol] + glutathionyl-leukotriene C4 [extracellular] + HCO3- [extracellular] => arachidonate [extracellular] + glutathionyl-leukotriene C4 [cytosol] + HCO3- [cytosol] | several | - | SLCO1B1 | -
HMR_6123 | arachidonate [extracellular] + glutathionyl-leukotriene C4 [cytosol] + HCO3- [cytosol] => arachidonate [cytosol] + glutathionyl-leukotriene C4 [extracellular] + HCO3- [extracellular] | several | - | SLCO1B1 | -
HMR_0411 | arachidonate [cytosol] + ATP [cytosol] + H2O [cytosol] => ADP [cytosol] + arachidonate [extracellular] + Pi [cytosol] | several | - | ABCA1 | -
HMR_6124 | arachidonate [extracellular] + HCO3- [cytosol] + S-glutathionyl-2-4-dinitrobenzene [cytosol] => arachidonate [cytosol] + HCO3- [extracellular] + S-glutathionyl-2-4-dinitrobenzene [extracellular] | several | - | SLCO1B1 | -
HMR 0984 | arachidonate [cytosol] => arachidonate [nucleus] | several | - | - | -
(reversible) | arachidonate [nucleus] => arachidonate [cytosol] | several | - | - | -
ATP-Binding Cassette (ABC) Tcdb:3.A.1.211.1 | arachidonate [cytosol] + ATP [cytosol] + H2O [cytosol] => ADP [cytosol] + arachidonate [extracellular] + H+ [cytosol] + Pi [cytosol] | several | 1.3.3.6 | ABCA1 | -
HMR_6125 | arachidonate [extracellular] + HCO3- [cytosol] + S-glutathionyl-ethacrynic acid [cytosol] => arachidonate [cytosol] + HCO3- [extracellular] + S-glutathionyl-ethacrynic acid [extracellular] | several | - | SLCO1B1 | -
ATP-Binding Cassette (ABC) Tcdb:3.A.1.203.3 | arachidonate [cytosol] + ATP [cytosol] + H2O [cytosol] => ADP [cytosol] + arachidonate [peroxisome] + H+ [cytosol] + Pi [cytosol] | several | - | ABCD1 | -
(reversible) | arachidonate [cytosol] + HCO3- [extracellular] + S-glutathionyl-2-4-dinitrobenzene [extracellular] => arachidonate [extracellular] + HCO3- [cytosol] + S-glutathionyl-2-4-dinitrobenzene [cytosol] | several | - | SLCO1B1 | -
HMR_6218 | arachidonate [extracellular] + GSH [cytosol] + HCO3- [cytosol] => arachidonate [cytosol] + GSH [extracellular] + HCO3- [extracellular] | several | - | SLCO2A1 | -
(reversible) | arachidonate [cytosol] + HCO3- [extracellular] + S-glutathionyl-ethacrynic acid [extracellular] => arachidonate [extracellular] + HCO3- [cytosol] + S-glutathionyl-ethacrynic acid [cytosol] | several | - | SLCO1B1 | -
(arm) | arachidonate => pmet_HMR_0408 | extracellular | - | SLC27A6 or FABP3 or SLC27A1 or CD36 or SLC27A3 or FABP2 or FABP1 or FABP7 or FABP5 or SLC27A4 or FABP6 or FABP4 or FABP12 or FABP9 | -
(No1) | 4.6296e-05 prot_Q9Y2P4 [extracellular] + pmet_HMR_0408 [extracellular] => arachidonate [cytosol] | several | - | SLC27A6 | -
(reversible) | arachidonate [cytosol] + GSH [extracellular] + HCO3- [extracellular] => arachidonate [extracellular] + GSH [cytosol] + HCO3- [cytosol] | several | - | SLCO2A1 | -
(arm) | arachidonate + Na+ => pmet_HMR_8943 | extracellular | - | SLC27A6 or SLC27A1 or SLC27A3 or SLC27A4 | -
(No1) | 4.6296e-05 prot_Q9Y2P4 [extracellular] + pmet_HMR_8943 [extracellular] => arachidonate [cytosol] + Na+ [cytosol] | several | - | SLC27A6 | -
(No2) | 4.6296e-05 prot_Q6PCB7 [extracellular] + pmet_HMR_8943 [extracellular] => arachidonate [cytosol] + Na+ [cytosol] | several | - | SLC27A1 | -
(No3) | 4.6296e-05 prot_Q5K4L6 [extracellular] + pmet_HMR_8943 [extracellular] => arachidonate [cytosol] + Na+ [cytosol] | several | - | SLC27A3 | -
(No4) | 4.6296e-05 prot_Q6P1M0 [extracellular] + pmet_HMR_8943 [extracellular] => arachidonate [cytosol] + Na+ [cytosol] | several | - | SLC27A4 | -
Arachidonate (N-C18:1) Transport by FATP (arm) | arachidonate [extracellular] + ATP [cytosol] + CoA [cytosol] => pmet_ARACHDFATPtc [extracellular] | several | - | SLC27A1 or SLC27A4 | -
Arachidonate (N-C18:1) Transport by FATP (No1) | 4.6296e-05 prot_Q6PCB7 [extracellular] + pmet_ARACHDFATPtc [extracellular] => AMP [cytosol] + arachidonyl-CoA [cytosol] + PPi [cytosol] | several | - | SLC27A1 | -
ATP-Binding Cassette (ABC) Tcdb:3.A.1.203.3 | arachidonyl-CoA [cytosol] + ATP [cytosol] + H2O [cytosol] => ADP [cytosol] + arachidonyl-CoA [peroxisome] + H+ [cytosol] + Pi [cytosol] | several | - | ABCD1 | -
(arm) | arachidonyl-CoA + ATP + H2O => pmet_HMR_3014 | cytosol | - | IDH3G or PDZD4 or ABCD1 or SLC6A8 or PNCK or DUSP9 or SSR4 or SRPK3 or BCAP31 or PLXNB3 or L1CAM | -
(No1) | 2.8058e-05 prot_P51553 [extracellular] + pmet_HMR_3014 [cytosol] => ADP [cytosol] + arachidonyl-CoA [peroxisome] + Pi [cytosol] | several | - | IDH3G | -
(No2) | 2.8058e-05 prot_Q76G19 [extracellular] + pmet_HMR_3014 [cytosol] => ADP [cytosol] + arachidonyl-CoA [peroxisome] + Pi [cytosol] | several | - | PDZD4 | -
(No3) | 2.8058e-05 prot_P33897 [extracellular] + pmet_HMR_3014 [cytosol] => ADP [cytosol] + arachidonyl-CoA [peroxisome] + Pi [cytosol] | several | - | ABCD1 | -
(No4) | 2.8058e-05 prot_P48029 [extracellular] + pmet_HMR_3014 [cytosol] => ADP [cytosol] + arachidonyl-CoA [peroxisome] + Pi [cytosol] | several | - | SLC6A8 | -
(No5) | 2.8058e-05 prot_Q6P2M8 [extracellular] + pmet_HMR_3014 [cytosol] => ADP [cytosol] + arachidonyl-CoA [peroxisome] + Pi [cytosol] | several | - | PNCK | -
(No6) | 1.0767e-06 prot_Q99956 [extracellular] + pmet_HMR_3014 [cytosol] => ADP [cytosol] + arachidonyl-CoA [peroxisome] + Pi [cytosol] | several | - | DUSP9 | -
(No7) | 2.8058e-05 prot_P51571 [extracellular] + pmet_HMR_3014 [cytosol] => ADP [cytosol] + arachidonyl-CoA [peroxisome] + Pi [cytosol] | several | - | SSR4 | -
(No8) | 1.7361 prot_Q9UPE1 [extracellular] + pmet_HMR_3014 [cytosol] => ADP [cytosol] + arachidonyl-CoA [peroxisome] + Pi [cytosol] | several | - | SRPK3 | -
(No9) | 2.8058e-05 prot_P51572 [extracellular] + pmet_HMR_3014 [cytosol] => ADP [cytosol] + arachidonyl-CoA [peroxisome] + Pi [cytosol] | several | - | BCAP31 | -
(No10) | 2.8058e-05 prot_Q9ULL4 [extracellular] + pmet_HMR_3014 [cytosol] => ADP [cytosol] + arachidonyl-CoA [peroxisome] + Pi [cytosol] | several | - | PLXNB3 | -
(No11) | 2.8058e-05 prot_P32004 [extracellular] + pmet_HMR_3014 [cytosol] => ADP [cytosol] + arachidonyl-CoA [peroxisome] + Pi [cytosol] | several | - | L1CAM | -
Arachidonate (N-C18:1) Transport by FATP (No2) | 4.6296e-05 prot_Q6P1M0 [extracellular] + pmet_ARACHDFATPtc [extracellular] => AMP [cytosol] + arachidonyl-CoA [cytosol] + PPi [cytosol] | several | - | SLC27A4 | -
HMR_6106 | GSH [cytosol] + HCO3- [cytosol] + leukotriene E4 [extracellular] => GSH [extracellular] + HCO3- [extracellular] + leukotriene E4 [cytosol] | several | - | SLCO1B1 | -
(reversible) | GSH [extracellular] + HCO3- [extracellular] + noradrenaline [cytosol] => GSH [cytosol] + HCO3- [cytosol] + noradrenaline [extracellular] | several | - | SLCO1A2 or SLCO1B3 | -
HMR_6214 | GSH [cytosol] + HCO3- [cytosol] + noradrenaline [extracellular] => GSH [extracellular] + HCO3- [extracellular] + noradrenaline [cytosol] | several | - | SLCO1A2 or SLCO1B3 | -
(reversible) | GSH [extracellular] + HCO3- [extracellular] + serotonin [cytosol] => GSH [cytosol] + HCO3- [cytosol] + serotonin [extracellular] | several | - | SLCO1A2 or SLCO1B3 | -
HMR_6215 | GSH [cytosol] + HCO3- [cytosol] + serotonin [extracellular] => GSH [extracellular] + HCO3- [extracellular] + serotonin [cytosol] | several | - | SLCO1A2 or SLCO1B3 | -
(reversible) | acetylcholine [cytosol] + GSH [extracellular] + HCO3- [extracellular] => acetylcholine [extracellular] + GSH [cytosol] + HCO3- [cytosol] | several | - | SLCO1A2 or SLCO1B3 | -
HMR_6219 | GSH [cytosol] + HCO3- [cytosol] + LTD4 [extracellular] => GSH [extracellular] + HCO3- [extracellular] + LTD4 [cytosol] | several | - | SLCO2A1 | -
(reversible) | GSH [extracellular] + HCO3- [extracellular] + LTD4 [cytosol] => GSH [cytosol] + HCO3- [cytosol] + LTD4 [extracellular] | several | - | SLCO2A1 | -
HMR_6221 | GSH [cytosol] + HCO3- [cytosol] + leukotriene A4 [extracellular] => GSH [extracellular] + HCO3- [extracellular] + leukotriene A4 [cytosol] | several | - | SLCO2A1 | -
(reversible) | GSH [extracellular] + HCO3- [extracellular] + leukotriene A4 [cytosol] => GSH [cytosol] + HCO3- [cytosol] + leukotriene A4 [extracellular] | several | - | SLCO2A1 | -
HMR_6222 | GSH [cytosol] + HCO3- [cytosol] + leukotriene B4 [extracellular] => GSH [extracellular] + HCO3- [extracellular] + leukotriene B4 [cytosol] | several | - | SLCO2A1 | -
(reversible) | GSH [extracellular] + HCO3- [extracellular] + leukotriene B4 [cytosol] => GSH [cytosol] + HCO3- [cytosol] + leukotriene B4 [extracellular] | several | - | SLCO2A1 | -
HMR_6223 | GSH [cytosol] + HCO3- [cytosol] + leukotriene F4 [extracellular] => GSH [extracellular] + HCO3- [extracellular] + leukotriene F4 [cytosol] | several | - | SLCO2A1 | -
(reversible) | GSH [extracellular] + HCO3- [extracellular] + leukotriene F4 [cytosol] => GSH [cytosol] + HCO3- [cytosol] + leukotriene F4 [extracellular] | several | - | SLCO2A1 | -
HMR_6224 | GSH [cytosol] + HCO3- [cytosol] + prostaglandin A1 [extracellular] => GSH [extracellular] + HCO3- [extracellular] + prostaglandin A1 [cytosol] | several | - | SLCO2A1 | -
(reversible) | GSH [extracellular] + HCO3- [extracellular] + prostaglandin A1 [cytosol] => GSH [cytosol] + HCO3- [cytosol] + prostaglandin A1 [extracellular] | several | - | SLCO2A1 | -
HMR_6225 | GSH [cytosol] + HCO3- [cytosol] + prostaglandin A2 [extracellular] => GSH [extracellular] + HCO3- [extracellular] + prostaglandin A2 [cytosol] | several | - | SLCO2A1 | -
(reversible) | GSH [extracellular] + HCO3- [extracellular] + prostaglandin A2 [cytosol] => GSH [cytosol] + HCO3- [cytosol] + prostaglandin A2 [extracellular] | several | - | SLCO2A1 | -
HMR_6226 | GSH [cytosol] + HCO3- [cytosol] + prostaglandin B1 [extracellular] => GSH [extracellular] + HCO3- [extracellular] + prostaglandin B1 [cytosol] | several | - | SLCO2A1 | -
(reversible) | GSH [extracellular] + HCO3- [extracellular] + prostaglandin B1 [cytosol] => GSH [cytosol] + HCO3- [cytosol] + prostaglandin B1 [extracellular] | several | - | SLCO2A1 | -
HMR_6227 | GSH [cytosol] + HCO3- [cytosol] + prostaglandin B2 [extracellular] => GSH [extracellular] + HCO3- [extracellular] + prostaglandin B2 [cytosol] | several | - | SLCO2A1 | -
(reversible) | GSH [extracellular] + HCO3- [extracellular] + prostaglandin B2 [cytosol] => GSH [cytosol] + HCO3- [cytosol] + prostaglandin B2 [extracellular] | several | - | SLCO2A1 | -
HMR_6228 | GSH [cytosol] + HCO3- [cytosol] + prostaglandin C1 [extracellular] => GSH [extracellular] + HCO3- [extracellular] + prostaglandin C1 [cytosol] | several | - | SLCO2A1 | -
(reversible) | GSH [extracellular] + HCO3- [extracellular] + prostaglandin C1 [cytosol] => GSH [cytosol] + HCO3- [cytosol] + prostaglandin C1 [extracellular] | several | - | SLCO2A1 | -
HMR_6229 | GSH [cytosol] + HCO3- [cytosol] + prostaglandin C2 [extracellular] => GSH [extracellular] + HCO3- [extracellular] + prostaglandin C2 [cytosol] | several | - | SLCO2A1 | -
(reversible) | GSH [extracellular] + HCO3- [extracellular] + prostaglandin C2 [cytosol] => GSH [cytosol] + HCO3- [cytosol] + prostaglandin C2 [extracellular] | several | - | SLCO2A1 | -
HMR_6230 | GSH [cytosol] + HCO3- [cytosol] + prostaglandin D1 [extracellular] => GSH [extracellular] + HCO3- [extracellular] + prostaglandin D1 [cytosol] | several | - | SLCO2A1 | -
(reversible) | GSH [extracellular] + HCO3- [extracellular] + prostaglandin D1 [cytosol] => GSH [cytosol] + HCO3- [cytosol] + prostaglandin D1 [extracellular] | several | - | SLCO2A1 | -
HMR_6231 | GSH [cytosol] + HCO3- [cytosol] + prostaglandin D2 [extracellular] => GSH [extracellular] + HCO3- [extracellular] + prostaglandin D2 [cytosol] | several | - | SLCO2A1 | -
(reversible) | GSH [extracellular] + HCO3- [extracellular] + prostaglandin D2 [cytosol] => GSH [cytosol] + HCO3- [cytosol] + prostaglandin D2 [extracellular] | several | - | SLCO2A1 | -
HMR_6232 | GSH [cytosol] + HCO3- [cytosol] + prostaglandin D3 [extracellular] => GSH [extracellular] + HCO3- [extracellular] + prostaglandin D3 [cytosol] | several | - | SLCO2A1 | -
(reversible) | GSH [extracellular] + HCO3- [extracellular] + prostaglandin D3 [cytosol] => GSH [cytosol] + HCO3- [cytosol] + prostaglandin D3 [extracellular] | several | - | SLCO2A1 | -
HMR_6233 | GSH [cytosol] + HCO3- [cytosol] + prostaglandin E1 [extracellular] => GSH [extracellular] + HCO3- [extracellular] + prostaglandin E1 [cytosol] | several | - | SLCO2A1 | -
(reversible) | GSH [extracellular] + HCO3- [extracellular] + prostaglandin E1 [cytosol] => GSH [cytosol] + HCO3- [cytosol] + prostaglandin E1 [extracellular] | several | - | SLCO2A1 | -
HMR_6234 | GSH [cytosol] + HCO3- [cytosol] + prostaglandin E3 [extracellular] => GSH [extracellular] + HCO3- [extracellular] + prostaglandin E3 [cytosol] | several | - | SLCO2A1 | -
(reversible) | GSH [extracellular] + HCO3- [extracellular] + prostaglandin E3 [cytosol] => GSH [cytosol] + HCO3- [cytosol] + prostaglandin E3 [extracellular] | several | - | SLCO2A1 | -
HMR_6235 | GSH [cytosol] + HCO3- [cytosol] + prostaglandin F1alpha [extracellular] => GSH [extracellular] + HCO3- [extracellular] + prostaglandin F1alpha [cytosol] | several | - | SLCO2A1 | -
(reversible) | GSH [extracellular] + HCO3- [extracellular] + prostaglandin F1alpha [cytosol] => GSH [cytosol] + HCO3- [cytosol] + prostaglandin F1alpha [extracellular] | several | - | SLCO2A1 | -
HMR_6236 | GSH [cytosol] + HCO3- [cytosol] + prostaglandin F2alpha [extracellular] => GSH [extracellular] + HCO3- [extracellular] + prostaglandin F2alpha [cytosol] | several | - | SLCO2A1 | -
(reversible) | GSH [extracellular] + HCO3- [extracellular] + prostaglandin F2alpha [cytosol] => GSH [cytosol] + HCO3- [cytosol] + prostaglandin F2alpha [extracellular] | several | - | SLCO2A1 | -
HMR_6237 | GSH [cytosol] + HCO3- [cytosol] + prostaglandin F2beta [extracellular] => GSH [extracellular] + HCO3- [extracellular] + prostaglandin F2beta [cytosol] | several | - | SLCO2A1 | -
(reversible) | GSH [extracellular] + HCO3- [extracellular] + prostaglandin F2beta [cytosol] => GSH [cytosol] + HCO3- [cytosol] + prostaglandin F2beta [extracellular] | several | - | SLCO2A1 | -
HMR_6238 | GSH [cytosol] + HCO3- [cytosol] + prostaglandin G2 [extracellular] => GSH [extracellular] + HCO3- [extracellular] + prostaglandin G2 [cytosol] | several | - | SLCO2A1 | -
(reversible) | GSH [extracellular] + HCO3- [extracellular] + prostaglandin G2 [cytosol] => GSH [cytosol] + HCO3- [cytosol] + prostaglandin G2 [extracellular] | several | - | SLCO2A1 | -
HMR_6239 | GSH [cytosol] + HCO3- [cytosol] + prostaglandin H2 [extracellular] => GSH [extracellular] + HCO3- [extracellular] + prostaglandin H2 [cytosol] | several | - | SLCO2A1 | -
(reversible) | GSH [extracellular] + HCO3- [extracellular] + prostaglandin H2 [cytosol] => GSH [cytosol] + HCO3- [cytosol] + prostaglandin H2 [extracellular] | several | - | SLCO2A1 | -
HMR_6240 | GSH [cytosol] + HCO3- [cytosol] + prostaglandin I2 [extracellular] => GSH [extracellular] + HCO3- [extracellular] + prostaglandin I2 [cytosol] | several | - | SLCO2A1 | -
(reversible) | GSH [extracellular] + HCO3- [extracellular] + prostaglandin I2 [cytosol] => GSH [cytosol] + HCO3- [cytosol] + prostaglandin I2 [extracellular] | several | - | SLCO2A1 | -
HMR_4940 | GSH [cytosol] + Pi [mitochondria] => GSH [mitochondria] + Pi [cytosol] | several | - | SLC25A10 | -
HMR_6391 | AKG [cytosol] + GSH [mitochondria] => AKG [mitochondria] + GSH [cytosol] | several | - | SLC25A11 | -
HMR_4237 | 2-oxoadipate [cytosol] + AKG [mitochondria] => 2-oxoadipate [mitochondria] + AKG [cytosol] | several | - | SLC25A21 | -
(reversible) | 2-oxoadipate [mitochondria] + AKG [cytosol] => 2-oxoadipate [cytosol] + AKG [mitochondria] | several | - | SLC25A21 | -
HMR_6286 | AKG [mitochondria] + citrate [cytosol] + H+ [cytosol] => AKG [cytosol] + citrate [mitochondria] + H+ [mitochondria] | several | - | SLC25A1 | -
HMR_6014 | AKG [cytosol] + pyruvate [extracellular] => AKG [extracellular] + pyruvate [cytosol] | several | - | SLC16A8 or SLC16A6 or SLC16A7 or SLC16A3 or SLC16A1 or SLC16A4 or SLC16A5 | -
HMR_4933 | AKG [extracellular] + Na+ [extracellular] => AKG [cytosol] + Na+ [cytosol] | several | - | SLC25A19 | -
HMR_6022 | acetate [extracellular] + AKG [cytosol] => acetate [cytosol] + AKG [extracellular] | several | - | SLC16A8 or SLC16A6 or SLC16A7 or SLC16A3 or SLC16A1 or SLC16A4 or SLC16A5 | -
HMR_6001 | acetate [cytosol] + acetoacetate [extracellular] => acetate [extracellular] + acetoacetate [cytosol] | several | - | SLC16A8 or SLC16A6 or SLC16A7 or SLC16A3 or SLC16A1 or SLC16A4 or SLC16A5 | -
HMR_4935 | acetate [extracellular] + H+ [extracellular] => acetate [cytosol] + H+ [cytosol] | several | - | SLC16A8 or SLC16A6 or SLC16A7 or SLC16A3 or SLC16A1 or SLC16A4 or SLC16A5 | -
HMR_6015 | acetate [cytosol] + pyruvate [extracellular] => acetate [extracellular] + pyruvate [cytosol] | several | - | SLC16A8 or SLC16A6 or SLC16A7 or SLC16A3 or SLC16A1 or SLC16A4 or SLC16A5 | -
HMR_6008 | 2-hydroxybutyrate [cytosol] + acetate [extracellular] => 2-hydroxybutyrate [extracellular] + acetate [cytosol] | several | - | SLC16A8 or SLC16A6 or SLC16A7 or SLC16A3 or SLC16A1 or SLC16A4 or SLC16A5 | -
HMR_6054 | (R)-3-hydroxybutanoate [cytosol] + 2-hydroxybutyrate [extracellular] => (R)-3-hydroxybutanoate [extracellular] + 2-hydroxybutyrate [cytosol] | several | - | SLC16A8 or SLC16A6 or SLC16A7 or SLC16A3 or SLC16A1 or SLC16A4 or SLC16A5 | -
HMR_5018 | (R)-3-hydroxybutanoate [extracellular] + H+ [extracellular] => (R)-3-hydroxybutanoate [cytosol] + H+ [cytosol] | several | - | SLC16A8 or SLC16A6 or SLC16A7 or SLC16A3 or SLC16A1 or SLC16A4 or SLC16A5 | -
HMR_6021 | (R)-3-hydroxybutanoate [cytosol] + pyruvate [extracellular] => (R)-3-hydroxybutanoate [extracellular] + pyruvate [cytosol] | several | - | SLC16A8 or SLC16A6 or SLC16A7 or SLC16A3 or SLC16A1 or SLC16A4 or SLC16A5 | -
(reversible) | (R)-3-hydroxybutanoate [extracellular] + pyruvate [cytosol] => (R)-3-hydroxybutanoate [cytosol] + pyruvate [extracellular] | several | - | SLC16A8 or SLC16A6 or SLC16A7 or SLC16A3 or SLC16A1 or SLC16A4 or SLC16A5 | -
HMR_6029 | (R)-3-hydroxybutanoate [cytosol] + AKG [extracellular] => (R)-3-hydroxybutanoate [extracellular] + AKG [cytosol] | several | - | SLC16A8 or SLC16A6 or SLC16A7 or SLC16A3 or SLC16A1 or SLC16A4 or SLC16A5 | -
(reversible) | (R)-3-hydroxybutanoate [extracellular] + AKG [cytosol] => (R)-3-hydroxybutanoate [cytosol] + AKG [extracellular] | several | - | SLC16A8 or SLC16A6 or SLC16A7 or SLC16A3 or SLC16A1 or SLC16A4 or SLC16A5 | -
HMR_6036 | (R)-3-hydroxybutanoate [cytosol] + acetate [extracellular] => (R)-3-hydroxybutanoate [extracellular] + acetate [cytosol] | several | - | SLC16A8 or SLC16A6 or SLC16A7 or SLC16A3 or SLC16A1 or SLC16A4 or SLC16A5 | -
(reversible) | (R)-3-hydroxybutanoate [extracellular] + acetate [cytosol] => (R)-3-hydroxybutanoate [cytosol] + acetate [extracellular] | several | - | SLC16A8 or SLC16A6 or SLC16A7 or SLC16A3 or SLC16A1 or SLC16A4 or SLC16A5 | -
HMR_6041 | (R)-3-hydroxybutanoate [cytosol] + formate [extracellular] => (R)-3-hydroxybutanoate [extracellular] + formate [cytosol] | several | - | SLC16A8 or SLC16A6 or SLC16A7 or SLC16A3 or SLC16A1 or SLC16A4 or SLC16A5 | -
(reversible) | (R)-3-hydroxybutanoate [extracellular] + formate [cytosol] => (R)-3-hydroxybutanoate [cytosol] + formate [extracellular] | several | - | SLC16A8 or SLC16A6 or SLC16A7 or SLC16A3 or SLC16A1 or SLC16A4 or SLC16A5 | -
HMR_6045 | (R)-3-hydroxybutanoate [cytosol] + propanoate [extracellular] => (R)-3-hydroxybutanoate [extracellular] + propanoate [cytosol] | several | - | SLC16A8 or SLC16A6 or SLC16A7 or SLC16A3 or SLC16A1 or SLC16A4 or SLC16A5 | -
(reversible) | (R)-3-hydroxybutanoate [extracellular] + propanoate [cytosol] => (R)-3-hydroxybutanoate [cytosol] + propanoate [extracellular] | several | - | SLC16A8 or SLC16A6 or SLC16A7 or SLC16A3 or SLC16A1 or SLC16A4 or SLC16A5 | -
HMR_6047 | (R)-3-hydroxybutanoate [cytosol] + acetoacetate [extracellular] => (R)-3-hydroxybutanoate [extracellular] + acetoacetate [cytosol] | several | - | SLC16A8 or SLC16A6 or SLC16A7 or SLC16A3 or SLC16A1 or SLC16A4 or SLC16A5 | -
(reversible) | (R)-3-hydroxybutanoate [extracellular] + acetoacetate [cytosol] => (R)-3-hydroxybutanoate [cytosol] + acetoacetate [extracellular] | several | - | SLC16A8 or SLC16A6 or SLC16A7 or SLC16A3 or SLC16A1 or SLC16A4 or SLC16A5 | -
HMR_6050 | (R)-3-hydroxybutanoate [cytosol] + L-lactate [extracellular] => (R)-3-hydroxybutanoate [extracellular] + L-lactate [cytosol] | several | - | SLC16A8 or SLC16A6 or SLC16A7 or SLC16A3 or SLC16A1 or SLC16A4 or SLC16A5 | -
(reversible) | (R)-3-hydroxybutanoate [extracellular] + L-lactate [cytosol] => (R)-3-hydroxybutanoate [cytosol] + L-lactate [extracellular] | several | - | SLC16A8 or SLC16A6 or SLC16A7 or SLC16A3 or SLC16A1 or SLC16A4 or SLC16A5 | -
HMR_6052 | (R)-3-hydroxybutanoate [cytosol] + butyrate [extracellular] => (R)-3-hydroxybutanoate [extracellular] + butyrate [cytosol] | several | - | SLC16A8 or SLC16A6 or SLC16A7 or SLC16A3 or SLC16A1 or SLC16A4 or SLC16A5 | -
(reversible) | (R)-3-hydroxybutanoate [extracellular] + butyrate [cytosol] => (R)-3-hydroxybutanoate [cytosol] + butyrate [extracellular] | several | - | SLC16A8 or SLC16A6 or SLC16A7 or SLC16A3 or SLC16A1 or SLC16A4 or SLC16A5 | -
HMR_6053 | (R)-3-hydroxybutanoate [cytosol] + retinoate [extracellular] => (R)-3-hydroxybutanoate [extracellular] + retinoate [cytosol] | several | - | SLC16A8 or SLC16A6 or SLC16A7 or SLC16A3 or SLC16A1 or SLC16A4 or SLC16A5 | -
(reversible) | (R)-3-hydroxybutanoate [extracellular] + retinoate [cytosol] => (R)-3-hydroxybutanoate [cytosol] + retinoate [extracellular] | several | - | SLC16A8 or SLC16A6 or SLC16A7 or SLC16A3 or SLC16A1 or SLC16A4 or SLC16A5 | -
HMR_5016 | (R)-3-hydroxybutanoate [cytosol] + H+ [cytosol] => (R)-3-hydroxybutanoate [mitochondria] + H+ [mitochondria] | several | - | SLC16A1 | -
HMR_5015 | (R)-3-hydroxybutanoate [mitochondria] + H+ [inner mitochondria] => (R)-3-hydroxybutanoate [cytosol] + H+ [mitochondria] | several | - | - | -
HMR_6005 | acetoacetate [cytosol] + retinoate [extracellular] => acetoacetate [extracellular] + retinoate [cytosol] | several | - | SLC16A8 or SLC16A6 or SLC16A7 or SLC16A3 or SLC16A1 or SLC16A4 or SLC16A5 | -
HMR_4976 | acetoacetate [extracellular] + H+ [extracellular] => acetoacetate [cytosol] + H+ [cytosol] | several | - | SLC16A8 or SLC16A6 or SLC16A7 or SLC16A3 or SLC16A1 or SLC16A4 or SLC16A5 | -
HMR_6000 | acetoacetate [cytosol] + pyruvate [extracellular] => acetoacetate [extracellular] + pyruvate [cytosol] | several | - | SLC16A8 or SLC16A6 or SLC16A7 or SLC16A3 or SLC16A1 or SLC16A4 or SLC16A5 | -
HMR_6004 | acetoacetate [extracellular] + L-lactate [cytosol] => acetoacetate [cytosol] + L-lactate [extracellular] | several | - | SLC16A8 or SLC16A6 or SLC16A7 or SLC16A3 or SLC16A1 or SLC16A4 or SLC16A5 | -
HMR_6002 | acetoacetate [cytosol] + formate [extracellular] => acetoacetate [extracellular] + formate [cytosol] | several | - | SLC16A8 or SLC16A6 or SLC16A7 or SLC16A3 or SLC16A1 or SLC16A4 or SLC16A5 | -
HMR_6006 | 2-hydroxybutyrate [cytosol] + acetoacetate [extracellular] => 2-hydroxybutyrate [extracellular] + acetoacetate [cytosol] | several | - | SLC16A8 or SLC16A6 or SLC16A7 or SLC16A3 or SLC16A1 or SLC16A4 or SLC16A5 | -
HMR_8075 | 2-hydroxybutyrate [extracellular] + H+ [extracellular] => 2-hydroxybutyrate [cytosol] + H+ [cytosol] | several | - | SLC16A7 or SLC16A3 or SLC16A1 | -
HMR_6007 | 2-hydroxybutyrate [cytosol] + pyruvate [extracellular] => 2-hydroxybutyrate [extracellular] + pyruvate [cytosol] | several | - | SLC16A8 or SLC16A6 or SLC16A7 or SLC16A3 or SLC16A1 or SLC16A4 or SLC16A5 | -
(reversible) | 2-hydroxybutyrate [extracellular] + acetoacetate [cytosol] => 2-hydroxybutyrate [cytosol] + acetoacetate [extracellular] | several | - | SLC16A8 or SLC16A6 or SLC16A7 or SLC16A3 or SLC16A1 or SLC16A4 or SLC16A5 | -
HMR_6009 | 2-hydroxybutyrate [cytosol] + formate [extracellular] => 2-hydroxybutyrate [extracellular] + formate [cytosol] | several | - | SLC16A8 or SLC16A6 or SLC16A7 or SLC16A3 or SLC16A1 or SLC16A4 or SLC16A5 | -
(reversible) | 2-hydroxybutyrate [extracellular] + pyruvate [cytosol] => 2-hydroxybutyrate [cytosol] + pyruvate [extracellular] | several | - | SLC16A8 or SLC16A6 or SLC16A7 or SLC16A3 or SLC16A1 or SLC16A4 or SLC16A5 | -
HMR_6010 | 2-hydroxybutyrate [cytosol] + propanoate [extracellular] => 2-hydroxybutyrate [extracellular] + propanoate [cytosol] | several | - | SLC16A8 or SLC16A6 or SLC16A7 or SLC16A3 or SLC16A1 or SLC16A4 or SLC16A5 | -
(reversible) | 2-hydroxybutyrate [extracellular] + acetate [cytosol] => 2-hydroxybutyrate [cytosol] + acetate [extracellular] | several | - | SLC16A8 or SLC16A6 or SLC16A7 or SLC16A3 or SLC16A1 or SLC16A4 or SLC16A5 | -
HMR_6011 | 2-hydroxybutyrate [cytosol] + L-lactate [extracellular] => 2-hydroxybutyrate [extracellular] + L-lactate [cytosol] | several | - | SLC16A8 or SLC16A6 or SLC16A7 or SLC16A3 or SLC16A1 or SLC16A4 or SLC16A5 | -
(reversible) | 2-hydroxybutyrate [extracellular] + formate [cytosol] => 2-hydroxybutyrate [cytosol] + formate [extracellular] | several | - | SLC16A8 or SLC16A6 or SLC16A7 or SLC16A3 or SLC16A1 or SLC16A4 or SLC16A5 | -
HMR_6012 | 2-hydroxybutyrate [cytosol] + butyrate [extracellular] => 2-hydroxybutyrate [extracellular] + butyrate [cytosol] | several | - | SLC16A8 or SLC16A6 or SLC16A7 or SLC16A3 or SLC16A1 or SLC16A4 or SLC16A5 | -
(reversible) | 2-hydroxybutyrate [extracellular] + propanoate [cytosol] => 2-hydroxybutyrate [cytosol] + propanoate [extracellular] | several | - | SLC16A8 or SLC16A6 or SLC16A7 or SLC16A3 or SLC16A1 or SLC16A4 or SLC16A5 | -
HMR_6013 | 2-hydroxybutyrate [cytosol] + retinoate [extracellular] => 2-hydroxybutyrate [extracellular] + retinoate [cytosol] | several | - | SLC16A8 or SLC16A6 or SLC16A7 or SLC16A3 or SLC16A1 or SLC16A4 or SLC16A5 | -
(reversible) | 2-hydroxybutyrate [extracellular] + L-lactate [cytosol] => 2-hydroxybutyrate [cytosol] + L-lactate [extracellular] | several | - | SLC16A8 or SLC16A6 or SLC16A7 or SLC16A3 or SLC16A1 or SLC16A4 or SLC16A5 | -
HMR_6030 | 2-hydroxybutyrate [cytosol] + AKG [extracellular] => 2-hydroxybutyrate [extracellular] + AKG [cytosol] | several | - | SLC16A8 or SLC16A6 or SLC16A7 or SLC16A3 or SLC16A1 or SLC16A4 or SLC16A5 | -
(reversible) | 2-hydroxybutyrate [extracellular] + butyrate [cytosol] => 2-hydroxybutyrate [cytosol] + butyrate [extracellular] | several | - | SLC16A8 or SLC16A6 or SLC16A7 or SLC16A3 or SLC16A1 or SLC16A4 or SLC16A5 | -
(reversible) | (R)-3-hydroxybutanoate [extracellular] + 2-hydroxybutyrate [cytosol] => (R)-3-hydroxybutanoate [cytosol] + 2-hydroxybutyrate [extracellular] | several | - | SLC16A8 or SLC16A6 or SLC16A7 or SLC16A3 or SLC16A1 or SLC16A4 or SLC16A5 | -
(reversible) | 2-hydroxybutyrate [extracellular] + retinoate [cytosol] => 2-hydroxybutyrate [cytosol] + retinoate [extracellular] | several | - | SLC16A8 or SLC16A6 or SLC16A7 or SLC16A3 or SLC16A1 or SLC16A4 or SLC16A5 | -
HMR_6020 | pyruvate [cytosol] + retinoate [extracellular] => pyruvate [extracellular] + retinoate [cytosol] | several | - | SLC16A8 or SLC16A6 or SLC16A7 or SLC16A3 or SLC16A1 or SLC16A4 or SLC16A5 | -
HMR_4928 | H+ [extracellular] + pyruvate [extracellular] => H+ [cytosol] + pyruvate [cytosol] | several | - | SLC16A8 or SLC16A6 or SLC16A7 or SLC16A3 or SLC16A1 or SLC16A4 or SLC16A5 | -
HMR_4926 | H+ [cytosol] + pyruvate [cytosol] => H+ [mitochondria] + pyruvate [mitochondria] | several | - | MPC1 or MPC2 or MPC1L | -
HMR_4930 | H+ [cytosol] + pyruvate [cytosol] => H+ [peroxisome] + pyruvate [peroxisome] | several | - | SLC16A8 or SLC16A6 or SLC16A7 or SLC16A3 or SLC16A1 or SLC16A4 or SLC16A5 | -
(reversible) | H+ [peroxisome] + pyruvate [peroxisome] => H+ [cytosol] + pyruvate [cytosol] | several | - | SLC16A8 or SLC16A6 or SLC16A7 or SLC16A3 or SLC16A1 or SLC16A4 or SLC16A5 | -
(reversible) | acetoacetate [extracellular] + pyruvate [cytosol] => acetoacetate [cytosol] + pyruvate [extracellular] | several | - | SLC16A8 or SLC16A6 or SLC16A7 or SLC16A3 or SLC16A1 or SLC16A4 or SLC16A5 | -
HMR_6003 | acetoacetate [cytosol] + propanoate [extracellular] => acetoacetate [extracellular] + propanoate [cytosol] | several | - | SLC16A8 or SLC16A6 or SLC16A7 or SLC16A3 or SLC16A1 or SLC16A4 or SLC16A5 | -
HMR_6025 | acetoacetate [extracellular] + AKG [cytosol] => acetoacetate [cytosol] + AKG [extracellular] | several | - | SLC16A8 or SLC16A6 or SLC16A7 or SLC16A3 or SLC16A1 or SLC16A4 or SLC16A5 | -
HMR_6046 | acetoacetate [cytosol] + butyrate [extracellular] => acetoacetate [extracellular] + butyrate [cytosol] | several | - | SLC16A8 or SLC16A6 or SLC16A7 or SLC16A3 or SLC16A1 or SLC16A4 or SLC16A5 | -
(reversible) | acetoacetate [extracellular] + formate [cytosol] => acetoacetate [cytosol] + formate [extracellular] | several | - | SLC16A8 or SLC16A6 or SLC16A7 or SLC16A3 or SLC16A1 or SLC16A4 or SLC16A5 | -

Subsystem: Transport reactions